Glycerophospholipid metabolism in Escherichia coli O103H25 str NIPH 11060424 (part 1 of 2)
Subsystem of AGORA2 Escherichia coli O103H25 str NIPH 11060424, a genome-scale metabolic model of Escherichia coli O103H25 str NIPH 11060424, version 2.01. It holds 198 reactions and 75 genes.

- 2-Acyl-1-(1-Alkenyl)-Sn-Glycero-3-Phosphate + H2O <-> 1-Alkenyl-2-acylglycerol + 2 H+ + phosphate in the cytosol. 2-Acyl-1-(1-alkenyl)-sn-glycero-3-phosphate hydrolase, encoded by WP_001307855.1.
- 1-Alkenyl-2-acylglycerol + CDPcholine <-> Choline plasmalogen + CMP + H+ in the cytosol. CDPcholine:1-alkenyl-2-acylglycerol cholinephosphotransferase, encoded by WP_001297350.1.
- 1-alkyl-sn-glycerol 3-phosphate(1-) + Acetyl-CoA + H+ <-> 2-Acetyl-1-alkyl-sn-glycero-3-phosphate + CoA in the cytosol. Acetyl-CoA:1-alkyl-sn-glycero-3-phosphate 2-O-acetyltransferase, encoded by WP_000989414.1 or M3E_RS0108945.
- 14-methyl-hexa-decanoyl-ACP + CoA <-> acyl carrier protein + fa12coa,Anteiso-C17:0 CoA Anteisoheptadecanoyl-CoA in the cytosol. 14-methyl-hexa-decanoyl-ACP[acyl-carrier-protein] transferase (EC 2.3.1.180), no gene assigned.
- 2-methylbutanoyl-CoA(4-) + acyl carrier protein <-> 2-methylbutanoyl-ACP,2-methylbutyryl-ACP + CoA in the cytosol. 2-methylbutanoyl-CoA[acyl-carrier-protein] transferase (EC 2.3.1.180), no gene assigned.
- 15-methyl-hexa-decanoyl-ACP + CoA <-> acyl carrier protein + fa11coa, Iso-C17:0 CoA Isoheptadecanoyl-CoA in the cytosol. 15-methyl-hexa-decanoyl-ACP[acyl-carrier-protein] transferase (EC 2.3.1.180), no gene assigned.
- acyl carrier protein + Isovaleryl-CoA <-> 3-methylbutanoyl-ACP,isovaleryl-ACP + CoA in the cytosol. 3-methylbutanoyl-CoA[acyl-carrier-protein] transferase (EC 2.3.1.180), no gene assigned.
- acyl carrier protein + Malonyl-CoA -> CoA + Malonyl-[acyl-carrier protein] in the cytosol. Malonyl CoAacyl carrier protein S malonyltransferase, no gene assigned.
- 1-isoheptadecanoyl-sn-glycerol 3-phosphate (15-methyl-hexadecanoyl, iso-C17) + fa11coa, Iso-C17:0 CoA Isoheptadecanoyl-CoA -> CoA + 1,2-diisoheptadecanoyl-sn-glycerol 3-phosphate (15-methyl-hexadecanoyl, iso-C17) in the cytosol. isoheptadecanoyl-1-acylglycerol-3-phosphate O-acyltransferase (EC 2.3.1.51), encoded by WP_000965712.1 or M3E_RS0117090.
- CTP + H+ + 1,2-diisoheptadecanoyl-sn-glycerol 3-phosphate (15-methyl-hexadecanoyl, iso-C17) -> CDP-1,2-diisoheptadecanoylglycerol (15-methyl-hexadecanoyl, iso-C17) + Diphosphate in the cytosol. isoheptadecanoyl-phosphatidate cytidylyltransferase (EC 2.7.7.41), encoded by WP_000922446.1 or M3E_RS0100825 or M3E_RS0107280.
- CDP-1,2-diisoheptadecanoylglycerol (15-methyl-hexadecanoyl, iso-C17) + Glycerol 3-phosphate -> CMP + H+ + Phosphatidylglycerophosphate (15-methyl-hexadecanoyl, iso-C17) in the cytosol. isoheptadecanoyl-CDPdiacylglycerolsn-glycerol-3-phosphate 3-phosphatidyltransferase (EC 2.7.8.5), encoded by M3E_RS0107275 or M3E_RS0109835 or WP_001160187.1.
- H2O + Phosphatidylglycerophosphate (15-methyl-hexadecanoyl, iso-C17) -> Phosphatidylglycerol (15-methyl-hexadecanoyl, iso-C17) + phosphate in the cytosol. isoheptadecanoyl-Phosphatidylglycerophosphate phosphohydrolase (EC 3.1.3.27), encoded by (WP_000154044.1 or M3E_RS0101970) or (WP_001256538.1 or M3E_RS0106835).
- 2 Phosphatidylglycerol (15-methyl-hexadecanoyl, iso-C17) <-> cardiolipin (15-methyl-hexadecanoyl, iso-C17) + Glycerol in the cytosol. isoheptadecanoyl-cardiolipin synthase (EC 2.7.8.-), encoded by M3E_RS0104240 or M3E_RS0106460.
- 2 Phosphatidylglycerol (ditetradecanoyl, n-C14:0) <-> cardiolipin (tetratetradecanoyl, n-C14:0) + Glycerol in the cytosol. myristoyl-cardiolipin synthase (EC 2.7.8.-), encoded by M3E_RS0104240 or M3E_RS0106460.
- 2 Phosphatidylglycerol (dihexadecanoyl, n-C16:0) <-> cardiolipin (tetrahexadecanoyl, n-C16:0) + Glycerol in the cytosol. palmitoyl-cardiolipin synthase (EC 2.7.8.-), encoded by M3E_RS0104240 or M3E_RS0106460.
- 2 Phosphatidylglycerol (dioctadecanoyl, n-C18:0) <-> cardiolipin (tetraoctadecanoyl, n-C18:0) + Glycerol in the cytosol. stearoyl-cardiolipin synthase (EC 2.7.8.-), encoded by M3E_RS0104240 or M3E_RS0106460.
- 2 Phosphatidylglycerol (12-methyl-tetradecanoyl, anteiso-C15) <-> cardiolipin (12-methyl-tetradecanoyl, anteiso-C15) + Glycerol in the cytosol. anteisopentadecanoyl-cardiolipin synthase (EC 2.7.8.-), encoded by M3E_RS0106460 or M3E_RS0104240.
- 2 Phosphatidylglycerol (14-methyl-hexadecanoyl, anteiso-C17) <-> cardiolipin (14-methyl-hexadecanoyl, anteiso-C17) + Glycerol in the cytosol. anteisoheptadecanoyl-cardiolipin synthase (EC 2.7.8.-), encoded by M3E_RS0104240 or M3E_RS0106460.
- 2 Phosphatidylglycerol (12-methyltridecanoyl, iso-C14) <-> cardiolipin (12-methyl-tridecanoyl, iso-C14) + Glycerol in the cytosol. isotetradecanoyl-cardiolipin synthase (EC 2.7.8.-), encoded by M3E_RS0106460 or M3E_RS0104240.
- 2 Phosphatidylglycerol (13-methyltetradecanoyl, iso-C15) <-> cardiolipin (13-methyl-tetradecanoyl, iso-C15) + Glycerol in the cytosol. isopentadecanoyl-cardiolipin synthase (EC 2.7.8.-), encoded by M3E_RS0106460 or M3E_RS0104240.
- 2 Phosphatidylglycerol (14-methylpentadecanoyl, iso-C16) <-> cardiolipin (14-methyl-pentadecanoyl, iso-C16) + Glycerol in the cytosol. isohexadecanoyl-cardiolipin synthase (EC 2.7.8.-), encoded by M3E_RS0104240 or M3E_RS0106460.
- Glycerol + NAD+ -> glycerone + H+ + NADH in the cytosol. Glycerol dehydrogenase (EC 1.1.1.6), encoded by (WP_000374004.1 or M3E_RS0122100 or M3E_RS0103085) or (M3E_RS0103085 or WP_000374004.1 or M3E_RS0122100).
- ATP + Glycerol -> ADP + Glycerol 3-phosphate + H+ in the cytosol. Glycerol Kinase (EC 2.7.1.30), encoded by WP_000136793.1 or M3E_RS0121570.
- Dodecanoyl-ACP (n-C12:0ACP) + Glycerol 3-phosphate -> 1-acyl-sn-glycerol 3-phosphate(2-) + acyl carrier protein in the cytosol. glycerol-3-phosphate acyltransferase (C12:0) (EC 2.3.1.15), encoded by (WP_001272796.1 or M3E_RS0122550) or (M3E_RS0117275 and M3E_RS0105695).
- 1-acyl-sn-glycerol 3-phosphate(2-) + Dodecanoyl-ACP (n-C12:0ACP) -> acyl carrier protein + 1,2-didodecanoyl-sn-glycerol 3-phosphate in the cytosol. 1-tetradecanoyl-sn-glycerol 3-phosphate O-acyltransferase (n-C12:0) (EC 2.3.1.51), encoded by M3E_RS0117090 or WP_000965712.1.
- CTP + H+ + 1,2-didodecanoyl-sn-glycerol 3-phosphate -> CDP-1,2-didodecanoylglycerol + Diphosphate in the cytosol. CDP-diacylglycerol synthetase (n-C12:0) (EC 2.7.7.41), encoded by M3E_RS0107280 or M3E_RS0100825 or WP_000922446.1.
- CDP-1,2-didodecanoylglycerol + H2O -> CMP + 2 H+ + 1,2-didodecanoyl-sn-glycerol 3-phosphate in the cytosol. CDP-Diacylglycerol pyrophostatase (n-C12:0) (EC 3.6.1.26), encoded by M3E_RS0121610.
- CDP-1,2-didodecanoylglycerol + Glycerol 3-phosphate -> CMP + H+ + Phosphatidylglycerophosphate (didodecanoyl, n-C12:0) in the cytosol. Phosphatidylglycerol synthase (n-C12:0) (EC 2.7.8.5), encoded by M3E_RS0107275 or WP_001160187.1 or M3E_RS0109835.
- H2O + Phosphatidylglycerophosphate (didodecanoyl, n-C12:0) -> Phosphatidylglycerol (didodecanoyl, n-C12:0) + phosphate in the cytosol. phosphatidylglycerol phosphate phosphatase (n-C14:0) (EC 3.1.3.27), encoded by (M3E_RS0101970 or WP_000154044.1) or (M3E_RS0106835 or WP_001256538.1).
- CDP-1,2-didodecanoylglycerol + L-serine -> CMP + H+ + phosphatidylserine (didodecanoyl, n-C12:0) in the cytosol. Phosphatidylserine syntase (n-C12:0) (EC 2.7.8.8), encoded by M3E_RS0114660.
- H+ + phosphatidylserine (didodecanoyl, n-C12:0) -> CO2 + phosphatidylethanolamine (didodecanoyl, n-C12:0) in the cytosol. Phosphatidylserine decarboxylase (n-C12:0) (EC 4.1.1.65), encoded by M3E_RS0123205.
- 1-acyl-sn-glycerol 3-phosphate(2-) + H2O -> laurate + Glycerol 3-phosphate + H+ in the cytosol. Lysophospholipase L1 (2-acylglycerophosphotidate, n-C12:0) (EC 3.1.1.5), encoded by WP_000487654.1 or M3E_RS0120310.
- Glycerol 3-phosphate + Myristoyl-ACP (n-C14:0ACP) -> 1-tetradecanoyl-sn-glycerol 3-phosphate + acyl carrier protein in the cytosol. glycerol-3-phosphate acyltransferase (C14:0) (EC 2.3.1.15), encoded by (WP_001272796.1 or M3E_RS0122550) or (M3E_RS0105695 and M3E_RS0117275).
- 1-tetradecanoyl-sn-glycerol 3-phosphate + Tetradecanoyl-CoA (n-C14:0CoA) -> CoA + 1,2-ditetradecanoyl-sn-glycerol 3-phosphate in the cytosol. myristoyl-1-acylglycerol-3-phosphate O-acyltransferase (EC 2.3.1.51), encoded by WP_000965712.1 or M3E_RS0117090.
- CTP + H+ + 1,2-ditetradecanoyl-sn-glycerol 3-phosphate -> CDP-1,2-ditetradecanoylglycerol + Diphosphate in the cytosol. CDP-diacylglycerol synthetase (n-C14:0) (EC 2.7.7.41), encoded by WP_000922446.1 or M3E_RS0100825 or M3E_RS0107280.
- CDP-1,2-ditetradecanoylglycerol + H2O -> CMP + 2 H+ + 1,2-ditetradecanoyl-sn-glycerol 3-phosphate in the cytosol. CDP-Diacylglycerol pyrophostatase (n-C14:0) (EC 3.6.1.26), encoded by M3E_RS0121610.
- CDP-1,2-ditetradecanoylglycerol + Glycerol 3-phosphate -> CMP + H+ + Phosphatidylglycerophosphate (ditetradecanoyl, n-C14:0) in the cytosol. Phosphatidylglycerol synthase (n-C14:0) (EC 2.7.8.5), encoded by M3E_RS0107275 or M3E_RS0109835 or WP_001160187.1.
- H2O + Phosphatidylglycerophosphate (ditetradecanoyl, n-C14:0) -> Phosphatidylglycerol (ditetradecanoyl, n-C14:0) + phosphate in the cytosol. phosphatidylglycerol phosphate phosphatase (n-C14:0) (EC 3.1.3.27), encoded by (WP_000154044.1 or M3E_RS0101970) or (M3E_RS0106835 or WP_001256538.1).
- CDP-1,2-ditetradecanoylglycerol + L-serine -> CMP + H+ + phosphatidylserine (ditetradecanoyl, n-C14:0) in the cytosol. Phosphatidylserine syntase (n-C14:0) (EC 2.7.8.8), encoded by M3E_RS0114660.
- H+ + phosphatidylserine (ditetradecanoyl, n-C14:0) -> CO2 + phosphatidylethanolamine (ditetradecanoyl, n-C14:0) in the cytosol. Phosphatidylserine decarboxylase (n-C14:0) (EC 4.1.1.65), encoded by M3E_RS0123205.
- 1-tetradecanoyl-sn-glycerol 3-phosphate + Myristoyl-ACP (n-C14:0ACP) -> acyl carrier protein + 1,2-ditetradecanoyl-sn-glycerol 3-phosphate in the cytosol. 1-tetradecanoyl-sn-glycerol 3-phosphate O-acyltransferase (n-C14:0) (EC 2.3.1.51), encoded by WP_000965712.1 or M3E_RS0117090.
- 1-tetradecanoyl-sn-glycerol 3-phosphate + H2O -> Glycerol 3-phosphate + H+ + tetradecanoate (n-C14:0) in the cytosol. Lysophospholipase L1 (2-acylglycerophosphotidate, n-C14:0) (EC 3.1.1.5), encoded by M3E_RS0120310 or WP_000487654.1.
- Glycerol 3-phosphate + cis-tetradec-7-enoyl-[acyl-carrier protein] (n-C14:1) -> 1-tetradec-7-enoyl-sn-glycerol 3-phosphate + acyl carrier protein in the cytosol. glycerol-3-phosphate acyltransferase (C14:1) (EC 2.3.1.15), encoded by (M3E_RS0122550 or WP_001272796.1) or (M3E_RS0117275 and M3E_RS0105695).
- 1-tetradec-7-enoyl-sn-glycerol 3-phosphate + cis-tetradec-7-enoyl-[acyl-carrier protein] (n-C14:1) -> acyl carrier protein + 1,2-ditetradec-7-enoyl-sn-glycerol 3-phosphate in the cytosol. 1-tetradec-7-enoyl-sn-glycerol 3-phosphate O-acyltransferase (n-C14:1) (EC 2.3.1.51), encoded by WP_000965712.1 or M3E_RS0117090.
- CTP + H+ + 1,2-ditetradec-7-enoyl-sn-glycerol 3-phosphate -> CDP-1,2-ditetradec-7-enoylglycerol + Diphosphate in the cytosol. CDP-diacylglycerol synthetase (n-C14:1) (EC 2.7.7.41), encoded by WP_000922446.1 or M3E_RS0107280 or M3E_RS0100825.
- CDP-1,2-ditetradec-7-enoylglycerol + H2O -> CMP + 2 H+ + 1,2-ditetradec-7-enoyl-sn-glycerol 3-phosphate in the cytosol. CDP-Diacylglycerol pyrophostatase (n-C14:1) (EC 3.6.1.26), encoded by M3E_RS0121610.
- CDP-1,2-ditetradec-7-enoylglycerol + Glycerol 3-phosphate -> CMP + H+ + Phosphatidylglycerophosphate (ditetradec-7-enoyl, n-C14:1) in the cytosol. Phosphatidylglycerol synthase (n-C14:1) (EC 2.7.8.5), encoded by M3E_RS0109835 or WP_001160187.1 or M3E_RS0107275.
- H2O + Phosphatidylglycerophosphate (ditetradec-7-enoyl, n-C14:1) -> Phosphatidylglycerol (ditetradec-7-enoyl, n-C14:1) + phosphate in the cytosol. phosphatidylglycerol phosphate phosphatase (n-C14:1) (EC 3.1.3.27), encoded by (M3E_RS0101970 or WP_000154044.1) or (WP_001256538.1 or M3E_RS0106835).
- CDP-1,2-ditetradec-7-enoylglycerol + L-serine -> CMP + H+ + phosphatidylserine (ditetradec-7-enoyl, n-C14:1) in the cytosol. Phosphatidylserine syntase (n-C14:1) (EC 2.7.8.8), encoded by M3E_RS0114660.
- H+ + phosphatidylserine (ditetradec-7-enoyl, n-C14:1) -> CO2 + phosphatidylethanolamine (ditetradec-7-enoyl, n-C14:1) in the cytosol. Phosphatidylserine decarboxylase (n-C14:1) (EC 4.1.1.65), encoded by M3E_RS0123205.
- 1-tetradec-7-enoyl-sn-glycerol 3-phosphate + H2O -> Glycerol 3-phosphate + H+ + tetradecenoate (n-C14:1) in the cytosol. Lysophospholipase L1 (2-acylglycerophosphotidate, n-C14:1) (EC 3.1.1.5), encoded by M3E_RS0120310 or WP_000487654.1.
- Glycerol 3-phosphate + Palmitoyl-ACP (n-C16:0ACP) -> 1-hexadecanoyl-sn-glycerol 3-phosphate + acyl carrier protein in the cytosol. glycerol-3-phosphate acyltransferase (C16:0) (EC 2.3.1.15), encoded by (WP_001272796.1 or M3E_RS0122550) or (M3E_RS0105695 and M3E_RS0117275).
- 1-hexadecanoyl-sn-glycerol 3-phosphate + Palmitoyl-CoA (n-C16:0CoA) -> CoA + 1,2-dihexadecanoyl-sn-glycerol 3-phosphate in the cytosol. palmitoyl-1-acylglycerol-3-phosphate O-acyltransferase (EC 2.3.1.51), encoded by M3E_RS0117090 or WP_000965712.1.
- CTP + H+ + 1,2-dihexadecanoyl-sn-glycerol 3-phosphate -> CDP-1,2-dihexadecanoylglycerol + Diphosphate in the cytosol. CDP-diacylglycerol synthetase (n-C16:0) (EC 2.7.7.41), encoded by WP_000922446.1 or M3E_RS0107280 or M3E_RS0100825.
- CDP-1,2-dihexadecanoylglycerol + H2O -> CMP + 2 H+ + 1,2-dihexadecanoyl-sn-glycerol 3-phosphate in the cytosol. CDP-Diacylglycerol pyrophostatase (n-C16:0) (EC 3.6.1.26), encoded by M3E_RS0121610.
- CDP-1,2-dihexadecanoylglycerol + Glycerol 3-phosphate -> CMP + H+ + Phosphatidylglycerophosphate (dihexadecanoyl, n-C16:0) in the cytosol. Phosphatidylglycerol synthase (n-C16:0) (EC 2.7.8.5), encoded by M3E_RS0109835 or WP_001160187.1 or M3E_RS0107275.
- H2O + Phosphatidylglycerophosphate (dihexadecanoyl, n-C16:0) -> Phosphatidylglycerol (dihexadecanoyl, n-C16:0) + phosphate in the cytosol. phosphatidylglycerol phosphate phosphatase (n-C16:0) (EC 3.1.3.27), encoded by (M3E_RS0101970 or WP_000154044.1) or (M3E_RS0106835 or WP_001256538.1).
- CDP-1,2-dihexadecanoylglycerol + L-serine -> CMP + H+ + phosphatidylserine (dihexadecanoyl, n-C16:0) in the cytosol. Phosphatidylserine syntase (n-C16:0) (EC 2.7.8.8), encoded by M3E_RS0114660.
- H+ + phosphatidylserine (dihexadecanoyl, n-C16:0) -> CO2 + phosphatidylethanolamine (dihexadecanoyl, n-C16:0) in the cytosol. Phosphatidylserine decarboxylase (n-C16:0) (EC 4.1.1.65), encoded by M3E_RS0123205.
- 1-hexadecanoyl-sn-glycerol 3-phosphate + Palmitoyl-ACP (n-C16:0ACP) -> acyl carrier protein + 1,2-dihexadecanoyl-sn-glycerol 3-phosphate in the cytosol. 1-hexadecanoyl-sn-glycerol 3-phosphate O-acyltransferase (n-C16:0) (EC 2.3.1.51), encoded by WP_000965712.1 or M3E_RS0117090.
- 1-hexadecanoyl-sn-glycerol 3-phosphate + H2O -> Glycerol 3-phosphate + H+ + Hexadecanoate (n-C16:0) in the cytosol. Lysophospholipase L1 (2-acylglycerophosphotidate, n-C16:0) (EC 3.1.1.5), encoded by WP_000487654.1 or M3E_RS0120310.
- Glycerol 3-phosphate + cis-hexadec-9-enoyl-[acyl-carrier protein] (n-C16:1) -> 1-hexadec-9-enoyl-sn-glycerol 3-phosphate + acyl carrier protein in the cytosol. glycerol-3-phosphate acyltransferase (C16:1) (EC 2.3.1.15), encoded by (M3E_RS0122550 or WP_001272796.1) or (M3E_RS0105695 and M3E_RS0117275).
- 1-hexadec-9-enoyl-sn-glycerol 3-phosphate + cis-hexadec-9-enoyl-[acyl-carrier protein] (n-C16:1) -> acyl carrier protein + 1,2-dihexadec-9-enoyl-sn-glycerol 3-phosphate in the cytosol. 1-hexadec-7-enoyl-sn-glycerol 3-phosphate O-acyltransferase (n-C16:1) (EC 2.3.1.51), encoded by M3E_RS0117090 or WP_000965712.1.
- CTP + H+ + 1,2-dihexadec-9-enoyl-sn-glycerol 3-phosphate -> CDP-1,2-dihexadec-9-enoylglycerol + Diphosphate in the cytosol. CDP-diacylglycerol synthetase (n-C16:1) (EC 2.7.7.41), encoded by M3E_RS0107280 or M3E_RS0100825 or WP_000922446.1.
- CDP-1,2-dihexadec-9-enoylglycerol + H2O -> CMP + 2 H+ + 1,2-dihexadec-9-enoyl-sn-glycerol 3-phosphate in the cytosol. CDP-Diacylglycerol pyrophostatase (n-C16:1) (EC 3.6.1.26), encoded by M3E_RS0121610.
- CDP-1,2-dihexadec-9-enoylglycerol + Glycerol 3-phosphate -> CMP + H+ + Phosphatidylglycerophosphate (dihexadec-9-enoyl, n-C16:1) in the cytosol. Phosphatidylglycerol synthase (n-C16:1) (EC 2.7.8.5), encoded by M3E_RS0107275 or M3E_RS0109835 or WP_001160187.1.
- H2O + Phosphatidylglycerophosphate (dihexadec-9-enoyl, n-C16:1) -> Phosphatidylglycerol (dihexadec-9-enoyl, n-C16:1) + phosphate in the cytosol. phosphatidylglycerol phosphate phosphatase (n-C16:1) (EC 3.1.3.27), encoded by (WP_000154044.1 or M3E_RS0101970) or (M3E_RS0106835 or WP_001256538.1).
- CDP-1,2-dihexadec-9-enoylglycerol + L-serine -> CMP + H+ + phosphatidylserine (dihexadec-9-enoyl, n-C16:1) in the cytosol. Phosphatidylserine syntase (n-C16:1) (EC 2.7.8.8), encoded by M3E_RS0114660.
- H+ + phosphatidylserine (dihexadec-9-enoyl, n-C16:1) -> CO2 + phosphatidylethanolamine (dihexadec-9enoyl, n-C16:1) in the cytosol. Phosphatidylserine decarboxylase (n-C16:1) (EC 4.1.1.65), encoded by M3E_RS0123205.
- 1-hexadec-9-enoyl-sn-glycerol 3-phosphate + H2O -> Glycerol 3-phosphate + H+ + Hexadecenoate (n-C16:1) in the cytosol. Lysophospholipase L1 (2-acylglycerophosphotidate, n-C16:1) (EC 3.1.1.5), encoded by WP_000487654.1 or M3E_RS0120310.
- Glycerol 3-phosphate + Octadecanoyl-ACP (n-C18:0ACP) -> 1-octadecanoyl-sn-glycerol 3-phosphate + acyl carrier protein in the cytosol. glycerol-3-phosphate acyltransferase (C18:0) (EC 2.3.1.15), encoded by (WP_001272796.1 or M3E_RS0122550) or (M3E_RS0117275 and M3E_RS0105695).
- 1-octadecanoyl-sn-glycerol 3-phosphate + Stearoyl-CoA (n-C18:0CoA) -> CoA + 1,2-dioctadecanoyl-sn-glycerol 3-phosphate in the cytosol. stearoyl-1-acylglycerol-3-phosphate O-acyltransferase (EC 2.3.1.51), encoded by M3E_RS0117090 or WP_000965712.1.
- CTP + H+ + 1,2-dioctadecanoyl-sn-glycerol 3-phosphate -> CDP-1,2-dioctadecanoylglycerol + Diphosphate in the cytosol. CDP-diacylglycerol synthetase (n-C18:0) (EC 2.7.7.41), encoded by M3E_RS0100825 or M3E_RS0107280 or WP_000922446.1.
- CDP-1,2-dioctadecanoylglycerol + H2O -> CMP + 2 H+ + 1,2-dioctadecanoyl-sn-glycerol 3-phosphate in the cytosol. CDP-Diacylglycerol pyrophostatase (n-C18:0) (EC 3.6.1.26), encoded by M3E_RS0121610.
- CDP-1,2-dioctadecanoylglycerol + Glycerol 3-phosphate -> CMP + H+ + Phosphatidylglycerophosphate (dioctadecanoyl, n-C18:0) in the cytosol. Phosphatidylglycerol synthase (n-C18:0) (EC 2.7.8.5), encoded by WP_001160187.1 or M3E_RS0109835 or M3E_RS0107275.
- H2O + Phosphatidylglycerophosphate (dioctadecanoyl, n-C18:0) -> Phosphatidylglycerol (dioctadecanoyl, n-C18:0) + phosphate in the cytosol. phosphatidylglycerol phosphate phosphatase (n-C18:0) (EC 3.1.3.27), encoded by (M3E_RS0101970 or WP_000154044.1) or (M3E_RS0106835 or WP_001256538.1).
- CDP-1,2-dioctadecanoylglycerol + L-serine -> CMP + H+ + phosphatidylserine (dioctadecanoyl, n-C18:0) in the cytosol. Phosphatidylserine syntase (n-C18:0) (EC 2.7.8.8), encoded by M3E_RS0114660.
- H+ + phosphatidylserine (dioctadecanoyl, n-C18:0) -> CO2 + phosphatidylethanolamine (dioctadecanoyl, n-C18:0) in the cytosol. Phosphatidylserine decarboxylase (n-C18:0) (EC 4.1.1.65), encoded by M3E_RS0123205.
- 1-octadecanoyl-sn-glycerol 3-phosphate + Octadecanoyl-ACP (n-C18:0ACP) -> acyl carrier protein + 1,2-dioctadecanoyl-sn-glycerol 3-phosphate in the cytosol. 1-octadecanoyl-sn-glycerol 3-phosphate O-acyltransferase (n-C18:0) (EC 2.3.1.51), encoded by M3E_RS0117090 or WP_000965712.1.
- 1-octadecanoyl-sn-glycerol 3-phosphate + H2O -> Glycerol 3-phosphate + H+ + octadecanoate (n-C18:0) in the cytosol. Lysophospholipase L1 (2-acylglycerophosphotidate, n-C18:0) (EC 3.1.1.5), encoded by WP_000487654.1 or M3E_RS0120310.
- Glycerol 3-phosphate + cis-octadec-11-enoyl-[acyl-carrier protein] (n-C18:1) -> 1-octadec-11-enoyl-sn-glycerol 3-phosphate + acyl carrier protein in the cytosol. glycerol-3-phosphate acyltransferase (C18:1) (EC 2.3.1.15), encoded by (M3E_RS0122550 or WP_001272796.1) or (M3E_RS0117275 and M3E_RS0105695).
- 1-octadec-11-enoyl-sn-glycerol 3-phosphate + cis-octadec-11-enoyl-[acyl-carrier protein] (n-C18:1) -> acyl carrier protein + 1,2-dioctadec-11-enoyl-sn-glycerol 3-phosphate in the cytosol. 1-octadec-7-enoyl-sn-glycerol 3-phosphate O-acyltransferase (n-C18:1) (EC 2.3.1.51), encoded by WP_000965712.1 or M3E_RS0117090.
- CTP + H+ + 1,2-dioctadec-11-enoyl-sn-glycerol 3-phosphate -> CDP-1,2-dioctadec-11-enoylglycerol + Diphosphate in the cytosol. CDP-diacylglycerol synthetase (n-C18:1) (EC 2.7.7.41), encoded by M3E_RS0100825 or M3E_RS0107280 or WP_000922446.1.
- CDP-1,2-dioctadec-11-enoylglycerol + H2O -> CMP + 2 H+ + 1,2-dioctadec-11-enoyl-sn-glycerol 3-phosphate in the cytosol. CDP-Diacylglycerol pyrophostatase (n-C18:1) (EC 3.6.1.26), encoded by M3E_RS0121610.
- CDP-1,2-dioctadec-11-enoylglycerol + Glycerol 3-phosphate -> CMP + H+ + Phosphatidylglycerophosphate (dioctadec-11-enoyl, n-C18:1) in the cytosol. Phosphatidylglycerol synthase (n-C18:1) (EC 2.7.8.5), encoded by M3E_RS0109835 or WP_001160187.1 or M3E_RS0107275.
- H2O + Phosphatidylglycerophosphate (dioctadec-11-enoyl, n-C18:1) -> Phosphatidylglycerol (dioctadec-11-enoyl, n-C18:1) + phosphate in the cytosol. phosphatidylglycerol phosphate phosphatase (n-C18:1) (EC 3.1.3.27), encoded by (WP_000154044.1 or M3E_RS0101970) or (WP_001256538.1 or M3E_RS0106835).
- CDP-1,2-dioctadec-11-enoylglycerol + L-serine -> CMP + H+ + phosphatidylserine (dioctadec-11-enoyl, n-C18:1) in the cytosol. Phosphatidylserine syntase (n-C18:1) (EC 2.7.8.8), encoded by M3E_RS0114660.
- H+ + phosphatidylserine (dioctadec-11-enoyl, n-C18:1) -> CO2 + phosphatidylethanolamine (dioctadec-11-enoyl, n-C18:1) in the cytosol. Phosphatidylserine decarboxylase (n-C18:1) (EC 4.1.1.65), encoded by M3E_RS0123205.
- 1-octadec-11-enoyl-sn-glycerol 3-phosphate + H2O -> Glycerol 3-phosphate + H+ + octadecenoate (n-C18:1) in the cytosol. Lysophospholipase L1 (2-acylglycerophosphotidate, n-C18:1) (EC 3.1.1.5), encoded by WP_000487654.1 or M3E_RS0120310.
- fa4coa,Anteiso-C15:0 CoA Anteisopentadecanoyl-CoA + Glycerol 3-phosphate + H+ -> 1-anteisopentadecanoyl-sn-glycerol 3-phosphate (12-methyl-tetradecanoyl, anteiso-C15) + CoA in the cytosol. anteisopentadecanoyl-glycerol-3-phosphate O-acyltransferase (EC 2.3.1.15), encoded by (WP_001272796.1 or M3E_RS0122550) or (M3E_RS0117275 and M3E_RS0105695).
- 1-anteisopentadecanoyl-sn-glycerol 3-phosphate (12-methyl-tetradecanoyl, anteiso-C15) + fa4coa,Anteiso-C15:0 CoA Anteisopentadecanoyl-CoA -> CoA + H+ + 1,2-dianteisopentadecanoyl-sn-glycerol 3-phosphate (12-methyl-tetradecanoyl, anteiso-C15) in the cytosol. anteisopentadecanoyl-1-acylglycerol-3-phosphate O-acyltransferase (EC 2.3.1.51), encoded by M3E_RS0117090 or WP_000965712.1.
- CTP + H+ + 1,2-dianteisopentadecanoyl-sn-glycerol 3-phosphate (12-methyl-tetradecanoyl, anteiso-C15) -> CDP-1,2-dianteisopentadecanoylglycerol (12-methyl-tetradecanoyl, anteiso-C15) + Diphosphate in the cytosol. anteisopentadecanoyl-phosphatidate cytidylyltransferase (EC 2.7.7.41), encoded by M3E_RS0107280 or M3E_RS0100825 or WP_000922446.1.
- CDP-1,2-dianteisopentadecanoylglycerol (12-methyl-tetradecanoyl, anteiso-C15) + Glycerol 3-phosphate -> CMP + H+ + Phosphatidylglycerophosphate (12-methyl-tetradecanoyl, anteiso-C15) in the cytosol. anteisopentadecanoyl-CDPdiacylglycerolsn-glycerol-3-phosphate 3-phosphatidyltransferase (EC 2.7.8.5), encoded by M3E_RS0109835 or WP_001160187.1 or M3E_RS0107275.
- H2O + Phosphatidylglycerophosphate (12-methyl-tetradecanoyl, anteiso-C15) -> Phosphatidylglycerol (12-methyl-tetradecanoyl, anteiso-C15) + phosphate in the cytosol. anteisopentadecanoyl-Phosphatidylglycerophosphate phosphohydrolase (EC 3.1.3.27), encoded by (M3E_RS0101970 or WP_000154044.1) or (M3E_RS0106835 or WP_001256538.1).
- CDP-1,2-dianteisopentadecanoylglycerol (12-methyl-tetradecanoyl, anteiso-C15) + L-serine -> CMP + H+ + Phosphatidylserine (12-methyl-tetradecanoyl, anteiso-C15) in the cytosol. anteisopentadecanoyl-CDPdiacylglycerol-serine O-phosphatidyltransferase (EC 2.7.8.8), encoded by M3E_RS0114660.
- H+ + Phosphatidylserine (12-methyl-tetradecanoyl, anteiso-C15) -> CO2 + Phosphatidylethanolamine (12-methyl-tetradecanoyl, anteiso-C15) in the cytosol. anteisopentadecanoyl-phosphatidylserine decarboxylase (EC 4.1.1.65), encoded by M3E_RS0123205.
- fa12coa,Anteiso-C17:0 CoA Anteisoheptadecanoyl-CoA + Glycerol 3-phosphate -> 1-anteisoheptadecanoyl-sn-glycerol 3-phosphate (14-methyl-hexadecanoyl, anteiso-C17) + CoA in the cytosol. anteisoheptadecanoyl-glycerol-3-phosphate O-acyltransferase (EC 2.3.1.15), encoded by (WP_001272796.1 or M3E_RS0122550) or (M3E_RS0117275 and M3E_RS0105695).
- 1-anteisoheptadecanoyl-sn-glycerol 3-phosphate (14-methyl-hexadecanoyl, anteiso-C17) + fa12coa,Anteiso-C17:0 CoA Anteisoheptadecanoyl-CoA -> CoA + 1,2-dianteisoheptadecanoyl-sn-glycerol 3-phosphate (14-methyl-hexadecanoyl, anteiso-C17) in the cytosol. anteisoheptadecanoyl-1-acylglycerol-3-phosphate O-acyltransferase (EC 2.3.1.51), encoded by M3E_RS0117090 or WP_000965712.1.
- CTP + H+ + 1,2-dianteisoheptadecanoyl-sn-glycerol 3-phosphate (14-methyl-hexadecanoyl, anteiso-C17) -> CDP-1,2-dianteisoheptadecanoylglycerol (14-methyl-hexadecanoyl, anteiso-C17) + Diphosphate in the cytosol. anteisoheptadecanoyl-phosphatidate cytidylyltransferase (EC 2.7.7.41), encoded by WP_000922446.1 or M3E_RS0107280 or M3E_RS0100825.
- CDP-1,2-dianteisoheptadecanoylglycerol (14-methyl-hexadecanoyl, anteiso-C17) + Glycerol 3-phosphate -> CMP + H+ + Phosphatidylglycerophosphate (14-methyl-hexadecanoyl, anteiso-C17) in the cytosol. anteisoheptadecanoyl-CDPdiacylglycerolsn-glycerol-3-phosphate 3-phosphatidyltransferase (EC 2.7.8.5), encoded by M3E_RS0107275 or WP_001160187.1 or M3E_RS0109835.